One subsystem of KBase model GCF_000013045.1, a genome-scale metabolic model of Salinibacter ruber DSM 13855: 26 reactions and 26 genes.
The model file names no subsystems; reactions are grouped by the subsystem or pathway that their identifiers have in BiGG, VMH, KEGG or MetaCyc, so a group may be only a fragment of its pathway.

reaction | equation | compartment | EC | gene rule | PMID
Lead (Pb+2) ABC transporter | H2O [cytosol] + ATP [cytosol] + Pb [cytosol] → ADP [cytosol] + Phosphate [cytosol] + H+ [cytosol] + Pb [extracellular space] | several | - | SRU_0325 and SRU_0111 and SRU_1594 | -
phosphate ABC transporter permease protein | PPi [cytosol] + H+ [cytosol] → PPi [extracellular space] + H+ [extracellular space] | several | - | SRU_1657 | -
salicin transport via PEP:Pyr PTS | Phosphoenolpyruvate [cytosol] + Salicin [extracellular space] ⇌ Pyruvate [cytosol] + Salicin-6P [cytosol] | several | - | SRU_1872 | -
Ammonia transport via diffusion | NH3 [extracellular space] ⇌ NH3 [cytosol] | several | - | SRU_2386 | -
cytochrome oxidase bo3 (ubiquinol-8: 2.5 protons) | 0.5 O2 [cytosol] + 2.5 H+ [cytosol] + Ubiquinol-8 [cytosol] → H2O [cytosol] + 2.5 H+ [extracellular space] + Ubiquinone-8 [cytosol] | several | - | SRU_0487 | -
ATP phosphohydrolase (vitamin B12-importing) | H2O [cytosol] + ATP [cytosol] + Vitamin B12r [extracellular space] → ADP [cytosol] + Phosphate [cytosol] + H+ [cytosol] + Vitamin B12r [cytosol] | several | 3.6.3.33 | SRU_0868 and SRU_0921 and SRU_1293 and SRU_1225 and SRU_1224 | -
glycine reversible transport via sodium symport | Glycine [extracellular space] + Na+ [extracellular space] ⇌ Glycine [cytosol] + Na+ [cytosol] | several | - | SRU_1286 | -
Inorganic phosphate transporter | Phosphate [cytosol] + H+ [cytosol] → Phosphate [extracellular space] + H+ [extracellular space] | several | 2.A.20.-.- | SRU_1657 | -
ZN2t4 | Zn2+ [cytosol] + H+ [extracellular space] + K+ [extracellular space] ⇌ Zn2+ [extracellular space] + H+ [cytosol] + K+ [cytosol] | several | - | SRU_1572 | -
cobalt transport in/out via permease (no H+) | Co2+ [cytosol] ⇌ Co2+ [extracellular space] | several | - | SRU_0804 | -
cadminum transport out via antiport | H+ [extracellular space] + K+ [extracellular space] + Cd2+ [cytosol] ⇌ H+ [cytosol] + K+ [cytosol] + Cd2+ [extracellular space] | several | - | SRU_1572 | -
sulfate transport in via proton symport | Sulfate [extracellular space] + H+ [extracellular space] ⇌ Sulfate [cytosol] + H+ [cytosol] | several | 2.A.53.-.- | SRU_2239 and SRU_0584 | -
cytochrome-c oxidase (H+/e- = 2) | 0.5 O2 [cytosol] + 6 H+ [cytosol] + 2 Cytochrome c2+ [cytosol] ⇌ H2O [cytosol] + 4 H+ [extracellular space] + 2 Cytochrome c3+ [cytosol] | several | 1.9.3.1 | SRU_2099 and SRU_2098 and SRU_2100 and SRU_0324 | -
Biotin ABC transporter | H2O [cytosol] + ATP [cytosol] + BIOT [extracellular space] → ADP [cytosol] + Phosphate [cytosol] + H+ [cytosol] + BIOT [cytosol] | several | - | SRU_0729 | -
O2 transport via diffusion | O2 [extracellular space] ⇌ O2 [cytosol] | several | - | - | -
Vitamin ABC transport | H2O [cytosol] + ATP [cytosol] + Vitamin B12 [extracellular space] → ADP [cytosol] + Phosphate [cytosol] + H+ [cytosol] + Vitamin B12 [cytosol] | several | - | SRU_0868 and SRU_0921 and SRU_1293 and SRU_1225 and SRU_1224 | -
CO2 transporter via diffusion | CO2 [extracellular space] ⇌ CO2 [cytosol] | several | - | - | -
chlorideion transport out via diffusion | Cl- [extracellular space] → Cl- [cytosol] | several | - | - | -
transport of 4-hydroxybenzyl alcohol [extraorganism-cytosol](passive) | 4-Hydroxy-benzylalcohol [cytosol] → 4-Hydroxy-benzylalcohol [extracellular space] | several | - | - | -
Na+ lactate / malate H+ antiporter | H+ [cytosol] + L-Malate [cytosol] + D-Lactate [extracellular space] + Na+ [extracellular space] ⇌ H+ [extracellular space] + L-Malate [extracellular space] + D-Lactate [cytosol] + Na+ [cytosol] | several | - | SRU_1289 and SRU_2777 and SRU_1137 | -
Na+/malate symporter | L-Malate [extracellular space] + Na+ [extracellular space] ⇌ L-Malate [cytosol] + Na+ [cytosol] | several | - | SRU_2777 and SRU_1289 and SRU_1137 | -
malate-H+/Na+-lactate antiporter | 2 H+ [extracellular space] + L-Malate [extracellular space] + L-Lactate [cytosol] + Na+ [cytosol] ⇌ 2 H+ [cytosol] + L-Malate [cytosol] + L-Lactate [extracellular space] + Na+ [extracellular space] | several | - | SRU_1289 and SRU_2777 and SRU_1137 | -
Copper transport via ABC system | H2O [cytosol] + ATP [cytosol] + Cu2+ [extracellular space] → ADP [cytosol] + Phosphate [cytosol] + Cu2+ [cytosol] + H+ [cytosol] | several | - | SRU_0325 and SRU_0111 and SRU_0335 and SRU_1594 | -
Copper-transporting ATPase | H2O [cytosol] + ATP [cytosol] + Cu2+ [cytosol] → ADP [cytosol] + Phosphate [cytosol] + Cu2+ [extracellular space] + H+ [cytosol] | several | 3.6.3.-, 3.6.3.4, 3.A.3.-.- | SRU_0111 and SRU_0335 and SRU_1594 and SRU_0325 | -
Mg2+-importing ATPase | H2O [cytosol] + ATP [cytosol] + Mg [extracellular space] → ADP [cytosol] + Phosphate [cytosol] + H+ [cytosol] + Mg [cytosol] | several | 3.6.3.2, 7.2.2.m | - | -
magnesium transport in/out via permease (no H+) | Mg [cytosol] ⇌ Mg [extracellular space] | several | 1.A.35.-.- | SRU_0804 | -

Genes: SRU_1289, SRU_2777, SRU_1137, SRU_0325, SRU_0111, SRU_1594, SRU_1657, SRU_1872, SRU_0335, SRU_2386, SRU_0487, SRU_0868, SRU_0921, SRU_1293, SRU_1225, SRU_1224, SRU_1286, SRU_1572, SRU_0804, SRU_2239, SRU_0584, SRU_2099, SRU_2098, SRU_2100, SRU_0324, SRU_0729

Subsystem: Transport